SRR9205543.asm1 (Gibbons-Lab/2021_microbiome_course_data): Redox Metabolism
Organism: an organism or community that the file does not name
5 reactions and 5 genes.
The model file names no subsystems; reactions are grouped by the subsystem or pathway that their identifiers have in BiGG, VMH, KEGG or MetaCyc, so a group may be only a fragment of its pathway.

- Formaldehyde + H2O + NAD+ => Formate + 2 H+ + NADH in the cytosol. Aldehyde dehydrogenase  formaldehyde  NAD (EC 1.2.1.46), encoded by k141_23_61.
- 2 H+ [cytosol] + Menaquinol 8 [cytosol] + 0.5 O2 [cytosol] => H2O [cytosol] + 2 H+ [extracellular space] + Menaquinone 8 [cytosol]. CYTBD2, encoded by k141_75_13.
- Ethanolamine + Reduced FMN + O2 => Acetaldehyde + FMN C17H19N4O9P + Nitrite + 6 H+ in the cytosol. Nitronate Monooxygenase, encoded by k141_23_193.
- Carboxymycobactin T (R=8 carbon, final carbon is carboxyl group) [cytosol] + Iron (Fe3+) [extracellular space] => Iron(III) chelated carboxymycobactin T (R=8 carbon, final carbon is carboxyl group) [cytosol]. CMCBTFL, encoded by k141_41_144 and k141_41_145.
- Iron(III) chelated carboxymycobactin T (R=8 carbon, final carbon is carboxyl group) => Carboxymycobactin T (R=8 carbon, final carbon is carboxyl group) + Iron (Fe3+) + H+ in the cytosol. CMCBTFU, encoded by k141_41_144 and k141_41_145.

Genes: k141_23_61, k141_41_144, k141_41_145, k141_75_13, k141_23_193